Transport, Outer Membrane Porin in an organism or community that the file does not name
Subsystem of bin26_SPAdes_re-assembly_contigs.fa_assembly.RAST.mdl (vicru93/Community-scale-metabolic-modelling-in-AD), a genome-scale metabolic model of an organism or community that the file does not name. It holds 4 reactions and 2 genes.
The model file names no subsystems; reactions are grouped by the subsystem or pathway that their identifiers have in BiGG, VMH, KEGG or MetaCyc, so a group may be only a fragment of its pathway.

reaction | equation | compartment | EC | gene rule | PMID
rxn05616_c0: magnesium transport in/out via permease (no H+) | Mg [cytosol] ⇌ Mg [extracellular space] | several | 1.A.35.-.- | bin26_SPAdes_re-assembly_contigs.fa_assembly.RAST.CDS.1893 and bin26_SPAdes_re-assembly_contigs.fa_assembly.RAST.CDS.1893_mRNA | -
rxn05468_c0: O2 transport via diffusion | O2 [extracellular space] → O2 [cytosol] | several | - | - | -
rxn08966_c0: nitrious oxide transport via diffusion (extracellular to periplasm) | Nitrous oxide [cytosol] ⇌ Nitrous oxide [extracellular space] | several | - | - | -
rxn09330_c0: thiosulfate transport via diffusion (extracellular to periplasm) | H2S2O3 [cytosol] ⇌ H2S2O3 [extracellular space] | several | - | - | -